Folate Metabolism in Bacteroides thetaiotaomicron VPI-5482
Subsystem of Bt (Clem-Jos/pairwise_tool_comp), a genome-scale metabolic model of Bacteroides thetaiotaomicron VPI-5482. It holds 21 reactions and 19 genes.

reaction | equation | compartment | EC | gene rule | PMID
AKP1: alkaline phosphatase (Dihydroneopterin) | 3 H2O + 2-Amino-4-hydroxy-6-(erythro-1,2,3-trihydroxypropyl)dihydropteridine triphosphate -> 2 H+ + 3 phosphate + Dihydroneopterin | cytoplasm | 3.1.3.1 | COBRAProtein89 or COBRAProtein90 or COBRAProtein91 | -
DHNPA: dihydroneopterin aldolase | Dihydroneopterin -> H+ + Glycolaldehyde + 2-Amino-4-hydroxy-6-hydroxymethyl-7,8-dihydropteridine | cytoplasm | 4.1.2.25 | COBRAProtein363 | -
DHPS: dihydropteroate synthase | 4-Aminobenzoate + 2-Amino-4-hydroxy-6-hydroxymethyl-7,8-dihydropteridine -> H2O + Dihydropteroate | cytoplasm | 2.5.1.15 | COBRAProtein368 | -
HPPK: 2-amino-4-hydroxy-6-hydroxymethyldihydropteridine diphosphokinase | ATP(4-) + 2-Amino-4-hydroxy-6-hydroxymethyl-7,8-dihydropteridine -> H+ + AMP + 2-Amino-4-hydroxy-6-hydroxymethyl-7,8-dihydropteridine diphosphate | cytoplasm | 2.7.6.3 | COBRAProtein632 | -
FOLD3: dihydropteroate synthase | 4-Aminobenzoate + 2-Amino-4-hydroxy-6-hydroxymethyl-7,8-dihydropteridine diphosphate -> Diphosphate + Dihydropteroate | cytoplasm | 2.5.1.15 | COBRAProtein368 | -
DAPMDH: Meso-diaminopimelate D-dehydrogenase | H2O + NADP+ + meso-2,6-Diaminoheptanedioate <-> H+ + NADPH + Ammonium + L-2-Amino-6-oxopimelate | cytoplasm | 1.4.1.16 | COBRAProtein341 | -
DHFR: dihydrofolate reductase | H+ + NADPH + 7,8-Dihydrofolate <-> NADP+ + 5,6,7,8-Tetrahydrofolate | cytoplasm | 1.5.1.3 | COBRAProtein358 or COBRAProtein359 | -
FOLR: tetrahydrofolate NADP oxidoreductase | 2 NADP+ + 5,6,7,8-Tetrahydrofolate <-> H+ + 2 NADPH + Folate | cytoplasm | 1.5.1.3 | COBRAProtein358 or COBRAProtein359 | -
FPGS_tm: TetrahydrofolateL-glutamate gamma-ligase (ADP-forming) | L-Glutamate + ATP(4-) + 5,6,7,8-Tetrahydrofolate -> H+ + phosphate + ADP + Tetrahydrofolyl-[Glu](2) | cytoplasm | 6.3.2.17 | COBRAProtein360 | -
FTHFLi: formate-tetrahydrofolate ligase | ATP(4-) + 5,6,7,8-Tetrahydrofolate + Formate -> phosphate + ADP + 10-Formyltetrahydrofolate | cytoplasm | 6.3.4.3 | COBRAProtein427 | -
FPGS7: 10-FormyltetrahydrofolateL-glutamate ligase (ADP-forming) | 4 L-Glutamate + 4 ATP(4-) + 10-Formyltetrahydrofolate -> 4 H+ + 4 phosphate + 4 ADP + 10-formyltetrahydrofolate-[Glu](5) | cytoplasm | 6.3.2.17 | COBRAProtein360 | -
FTHFD: formyltetrahydrofolate deformylase | H2O + 10-Formyltetrahydrofolate -> H+ + 5,6,7,8-Tetrahydrofolate + Formate | cytoplasm | 3.5.1.10 | COBRAProtein426 | -
GLUFORT: Glutamate formiminotransferase (EC 2.1.2.5) @ Glutamate formyltransferase | L-Glutamate + 5-Formiminotetrahydrofolate <-> H+ + 5,6,7,8-Tetrahydrofolate + N-Formimidoyl-L-glutamate | cytoplasm | 2.1.2.5 | COBRAProtein566 | -
MTHFC: methenyltetrahydrofolate cyclohydrolase | H2O + 5,10-Methenyltetrahydrofolate <-> H+ + 10-Formyltetrahydrofolate | cytoplasm | 3.5.4.9 | COBRAProtein427 or COBRAProtein735 | -
FTCD_r: Formiminotetrahydrofolate cyclodeaminase (EC 4.3.1.4) | 2 H+ + 5-Formiminotetrahydrofolate <-> Ammonium + 5,10-Methenyltetrahydrofolate | cytoplasm | 4.3.1.4 | COBRAProtein424 | -
MTHFD: methylenetetrahydrofolate dehydrogenase (NADP) | NADP+ + 5,10-Methylenetetrahydrofolate <-> NADPH + 5,10-Methenyltetrahydrofolate | cytoplasm | 1.5.1.5 | COBRAProtein735 | -
FTHFCL: 5-formethyltetrahydrofolate cyclo-ligase | ATP(4-) + 5-Formyltetrahydrofolate -> phosphate + ADP + 5,10-Methenyltetrahydrofolate | cytoplasm | 6.3.3.2 | COBRAProtein425 | -
L2A6OD2s: 2,3,4,5-Tetrahydrodipicolinate conversion to L-2-Amino-6-oxopimelate (spontaneous) | H2O + H+ + 2,3,4,5-Tetrahydrodipicolinate -> L-2-Amino-6-oxopimelate | cytoplasm | - | - | -
MTHFR2: 5,10-methylenetetrahydrofolate reductase (NADH) | 2 H+ + NADH + 5,10-Methylenetetrahydrofolate -> NAD+ + 5-Methyltetrahydrofolate | cytoplasm | 1.5.1.20 | COBRAProtein736 | -
MTHFR3: 5,10-methylenetetrahydrofolatereductase (NADPH) | 2 H+ + NADPH + 5,10-Methylenetetrahydrofolate -> NADP+ + 5-Methyltetrahydrofolate | cytoplasm | 1.5.1.20 | COBRAProtein736 | -
PABB: Chorismate L-glutamine aminotransferase | Ammonium + chorismate -> H2O + 4-amino-4-deoxychorismate | cytoplasm | 2.6.1.85 | COBRAProtein170 or COBRAProtein788 | -

Genes: COBRAProtein89, COBRAProtein90, COBRAProtein91, COBRAProtein341, COBRAProtein358, COBRAProtein359, COBRAProtein363, COBRAProtein368, COBRAProtein360, COBRAProtein424, COBRAProtein425, COBRAProtein426, COBRAProtein427, COBRAProtein566, COBRAProtein632, COBRAProtein735, COBRAProtein736, COBRAProtein170, COBRAProtein788